# Cardiolipin Biosynthesis CL(12:0/14:0/14:0/25:0) (PW266115)

Organism: Mus musculus
Category: Metabolic
Propagated by homology from PW191623

## Summary
Cardiolipin (CL) is an important component of the inner mitochondrial membrane where it constitutes about 20% of the total lipid composition. It is essential for the optimal function of numerous enzymes that are involved in mitochondrial energy metabolism (Wikipedia). Cardiolipin biosynthesis occurs mainly in the mitochondria, but there also exists an alternative synthesis route for CDP-diacylglycerol that takes place in the endoplasmic reticulum. This second route may supplement this pathway. All membrane-localized enzymes are coloured dark green in the image. First, dihydroxyacetone phosphate (or glycerone phosphate) from glycolysis is used by the cytosolic enzyme glycerol-3-phosphate dehydrogenase [NAD(+)] to synthesize sn-glycerol 3-phosphate. Second, the mitochondrial outer membrane enzyme glycerol-3-phosphate acyltransferase esterifies an acyl-group to the sn-1 position of sn-glycerol 3-phosphate to form 1-acyl-sn-glycerol 3-phosphate (lysophosphatidic acid or LPA). Third, the enzyme 1-acyl-sn-glycerol-3-phosphate acyltransferase converts LPA into phosphatidic acid (PA or 1,2-diacyl-sn-glycerol 3-phosphate) by esterifying an acyl-group to the sn-2 position of the glycerol backbone. PA is then transferred to the inner mitochondrial membrane to continue cardiolipin synthesis. Fourth, magnesium-dependent phosphatidate cytidylyltransferase catalyzes the conversion of PA into CDP-diacylglycerol. Fifth, CDP-diacylglycerol--glycerol-3-phosphate 3-phosphatidyltransferase synthesizes phosphatidylglycerophosphate (PGP). Sixth, phosphatidylglycerophosphatase and protein-tyrosine phosphatase dephosphorylates PGP to form phosphatidylglycerol (PG). Last, cardiolipin synthase catalyzes the synthesis of cardiolipin by transferring a phosphatidyl group from a second CDP-diacylglycerol to PG. It requires a divalent metal cation cofactor.

## Reactions among these elements
1. Dihydroxyacetone phosphate + NADH => Glycerol 3-phosphate + NAD; catalyst: Glycerol-3-phosphate dehydrogenase [NAD(+)], cytoplasmic (Gpd1)
2. Lauroyl-CoA + Glycerol 3-phosphate => Coenzyme A + LysoPA(12:0/0:0); catalyst: Glycerol-3-phosphate acyltransferase (Gpam), glycerol-3-phosphate acyltransferase

## Proteins
Glycerol-3-phosphate dehydrogenase [NAD(+)], cytoplasmic (Gpd1, P13707); Glycerol-3-phosphate dehydrogenase [NAD(+)], cytoplasmic (Gpd1, Q5DTS5); 1-Acyl-sn-glycerol-3-phosphate acyltransferase epsilon (Agpat5, Q9D1E8); 1-acyl-sn-glycerol-3-phosphate acyltransferase epsilon (Agpat5, Q8CGN6); Phosphatidate cytidylyltransferase 2 (Cds2, Q99L43); Phosphatidate cytidylyltransferase 2 (Cds2, Q6NSU1); CDP-diacylglycerol--glycerol-3-phosphate 3-phosphatidyltransferase, mitochondrial (Pgs1, Q8BHF7); CDP-diacylglycerol--glycerol-3-phosphate 3-phosphatidyltransferase, mitochondrial (Pgs1, Q8R4R7); Phosphatidylglycerophosphatase and protein-tyrosine phosphatase 1 (Ptpmt1, Q66GT5); Phosphatidylglycerophosphatase and protein-tyrosine phosphatase 1 (Ptpmt1, Q9D622); Glycerol-3-phosphate acyltransferase; Cardiolipin synthase

## Genes in the diagram
Gpam, Crls1

## Metabolites
CDP-DG(12:0/14:0); Coenzyme A; Cytidine monophosphate; Cytidine triphosphate; Dihydroxyacetone phosphate; Glycerol 3-phosphate; Hydrogen Ion; Lauroyl-CoA; LysoPA(12:0/0:0); NAD; NADH; PA(12:0/14:0); PG(16:0/16:0); PGP(12:0/14:0); Phosphate; Pyrophosphate; Tetradecanoyl-CoA ; Water